907262.3 (emmamglass/bacterialvaginosis_interactions): Carbon fixation in photosynthetic organisms
Organism: Gardnerella vaginalis 41V
3 reactions and 4 genes.
The model file names no subsystems; reactions are grouped by the subsystem or pathway that their identifiers have in BiGG, VMH, KEGG or MetaCyc, so a group may be only a fragment of its pathway.
The model names genes by KEGG entries, such as gva:HMPREF0424_0902. These are probably homologs, not this organism's own genes.

reaction | equation | compartment | EC | gene rule | PMID
rxn31366_c: Transketolase, Putative | D-fructose-6-phosphate + Glyceraldehyde3-phosphate <=> D-Xylulose5-phosphate + D-Erythrose4-phosphate | cytosol | 2.2.1.1 | gva:HMPREF0424_0902 or apv:Apar_0129 | -
rxn31868_c: Sedoheptulose 1,7-Bisphosphate D-Glyceraldehyde-3-Phosphate-Lyase | Glycerone-phosphate + D-Erythrose4-phosphate <=> Sedoheptulose 1,7-bisphosphate | cytosol | 4.1.2.-, 4.1.2.13 | gvg:HMPREF0421_20056 | -
rxn15060_c: D-fructose-6-phosphate D-erythrose-4-phosphate-lyase (adding phosphate, acetyl-phosphate-forming) | 6-O-phosphonato-beta-D-fructofuranose + Phosphate => H2O + Acetylphosphate + D-Erythrose4-phosphate | cytosol | 4.1.2.22 | gvg:HMPREF0421_20576 | -